Nucleotide metabolism - Fischerella sp. NIES-3754
KEGG pathway fis01232
Organism: Fischerella sp. NIES-3754 (Prokaryotes > Bacteria > Cyanobacteriota > Fischerella)
The steps and any description are KEGG's general ones. This genome's genes are matched to them by orthology.
Class: Pathway map

[Guanine ribonucleotide biosynthesis, IMP => GDP,GTP (module M00050, complete in this genome)]
Step 1: IMP => Xanthosine 5'-phosphate. IMP + NAD+ + H2O <=> Xanthosine 5'-phosphate + NADH + H+ (R01130, EC 1.1.1.205). Catalysed by IMP dehydrogenase: FIS3754_36410.
Step 2: Xanthosine 5'-phosphate => GMP. ATP + Xanthosine 5'-phosphate + Ammonia <=> AMP + Diphosphate + GMP (R01230, EC 6.3.5.2). Catalysed by GMP synthase (glutamine-hydrolysing): FIS3754_31170. Alternatively: ATP + Xanthosine 5'-phosphate + L-Glutamine + H2O <=> AMP + Diphosphate + GMP + L-Glutamate (R01231, EC 6.3.5.2). Catalysed by GMP synthase (glutamine-hydrolysing): FIS3754_31170.
Step 3: GMP <=> GDP. ATP + GMP <=> ADP + GDP (R00332, EC 2.7.4.8). Catalysed by guanylate kinase: FIS3754_14980.
Step 4: GDP <=> GTP. ATP + GDP <=> ADP + GTP (R00330, EC 2.7.4.6). Catalysed by nucleoside-diphosphate kinase: FIS3754_34280.

[Pyrimidine ribonucleotide biosynthesis, UMP => UDP/UTP,CDP/CTP (module M00052, complete in this genome)]
Step 1: UMP <=> UDP. ATP + UMP <=> ADP + UDP (R00158, EC 2.7.4.22). Catalysed by uridylate kinase: FIS3754_40650.
Step 2: UDP <=> UTP. ATP + UDP <=> ADP + UTP (R00156, EC 2.7.4.6). Catalysed by nucleoside-diphosphate kinase: FIS3754_34280.
Step 3: UTP => CTP. ATP + UTP + Ammonia <=> ADP + Orthophosphate + CTP (R00571, EC 6.3.4.2). Catalysed by CTP synthase: FIS3754_42930. Alternatively: ATP + UTP + L-Glutamine + H2O <=> ADP + Orthophosphate + CTP + L-Glutamate (R00573, EC 6.3.4.2). Catalysed by CTP synthase: FIS3754_42930.
Step 4: CTP <=> CDP. ATP + CDP <=> ADP + CTP (R00570, EC 2.7.4.6). Catalysed by nucleoside-diphosphate kinase: FIS3754_34280.

[Adenine ribonucleotide biosynthesis, IMP => ADP,ATP (module M00049, complete in this genome)]
Step 1: IMP => N6-(1,2-Dicarboxyethyl)-AMP. GTP + IMP + L-Aspartate <=> GDP + Orthophosphate + N6-(1,2-Dicarboxyethyl)-AMP (R01135, EC 6.3.4.4). Catalysed by adenylosuccinate synthase: FIS3754_40380.
Step 2: N6-(1,2-Dicarboxyethyl)-AMP => AMP. N6-(1,2-Dicarboxyethyl)-AMP <=> Fumarate + AMP (R01083, EC 4.3.2.2). Catalysed by adenylosuccinate lyase: FIS3754_05420.
Step 3: AMP <=> ADP. ATP + AMP <=> 2 ADP (R00127, EC 2.7.4.3). Catalysed by adenylate kinase: FIS3754_05330, FIS3754_10130.
Step 4: ADP <=> ATP. ATP + NDP <=> ADP + Nucleoside triphosphate (R00331, EC 2.7.4.6). Catalysed by nucleoside-diphosphate kinase: FIS3754_34280.

[Deoxyribonucleotide biosynthesis, ADP/GDP/CDP/UDP => dATP/dGTP/dCTP/dUTP (module M00053, partly present)]
Step 1: ADP => dADP. Reaction R02017. No gene is listed for this step.
Step 2: dADP <=> dATP. ATP + dADP <=> ADP + dATP (R01137, EC 2.7.4.6). Catalysed by nucleoside-diphosphate kinase: FIS3754_34280.
Step 3: New starting compound: GDP => dGDP. Reaction R02019. No gene is listed for this step.
Step 4: dGDP <=> dGTP. ATP + dGDP <=> ADP + dGTP (R01857, EC 2.7.4.6). Catalysed by nucleoside-diphosphate kinase: FIS3754_34280.
Step 5: New starting compound: CDP => dCDP. Reaction R02024. No gene is listed for this step.
Step 6: dCDP <=> dCTP. ATP + dCDP <=> ADP + dCTP (R02326, EC 2.7.4.6). Catalysed by nucleoside-diphosphate kinase: FIS3754_34280.
Step 7: New starting compound: UDP <=> dUDP. Reaction R02018. No gene is listed for this step.
Step 8: dUDP <=> dUTP. ATP + dUDP <=> ADP + dUTP (R02331, EC 2.7.4.6). Catalysed by nucleoside-diphosphate kinase: FIS3754_34280.

[Adenine ribonucleotide degradation, AMP => Urate (module M00958, partly present)]
Step 1: AMP => IMP. Reaction R00181. No gene is listed for this step.
Step 2: IMP => Inosine. IMP + H2O <=> Inosine + Orthophosphate (R01126, EC 3.1.3.5). Catalysed by 5'/3'-nucleotidase: FIS3754_18260, FIS3754_47240.
Step 3: From the substrate of step 1: AMP => Adenosine. AMP + H2O <=> Adenosine + Orthophosphate (R00183, EC 3.1.3.5). Catalysed by 5'/3'-nucleotidase: FIS3754_18260, FIS3754_47240.
Step 4: Adenosine => Inosine. Adenosine + H2O <=> Inosine + Ammonia (R01560, EC 3.5.4.4). Catalysed by adenosine deaminase: FIS3754_40400; purine-nucleoside/S-methyl-5'-thioadenosine phosphorylase / adenosine deaminase: FIS3754_40730.
Step 5: Inosine <=> Hypoxanthine. Inosine + Orthophosphate <=> Hypoxanthine + alpha-D-Ribose 1-phosphate (R01863, EC 2.4.2.1). Catalysed by purine-nucleoside/S-methyl-5'-thioadenosine phosphorylase / adenosine deaminase: FIS3754_40730.
Step 6: Hypoxanthine => Xanthine. Reaction R01768 or R01769. No gene is listed for this step.
Step 7: Xanthine => Urate. Reaction R02103 or R02107. No gene is listed for this step.

[Guanine ribonucleotide degradation, GMP => Urate (module M00959, partly present)]
Step 1: GMP => Guanosine. GMP + H2O <=> Guanosine + Orthophosphate (R01227, EC 3.1.3.5). Catalysed by 5'/3'-nucleotidase: FIS3754_18260, FIS3754_47240.
Step 2: Guanosine <=> Guanine. Guanosine + Orthophosphate <=> Guanine + alpha-D-Ribose 1-phosphate (R02147, EC 2.4.2.1). Catalysed by purine-nucleoside/S-methyl-5'-thioadenosine phosphorylase / adenosine deaminase: FIS3754_40730.
Step 3: Guanine => Xanthine. Reaction R01676. No gene is listed for this step.
Step 4: Xanthine => Urate. Reaction R02103 or R02107. No gene is listed for this step.

[Further reactions]
  dTMP => dTDP. ATP + dTMP <=> ADP + dTDP (R02094, EC 2.7.4.9). Catalysed by dTMP kinase: FIS3754_35040.
  dTDP <=> dTTP. ATP + dTDP <=> ADP + dTTP (R02093, EC 2.7.4.6). Catalysed by nucleoside-diphosphate kinase: FIS3754_34280.
  Adenine <=> AMP. AMP + Diphosphate <=> Adenine + 5-Phospho-alpha-D-ribose 1-diphosphate (R00190, EC 2.4.2.7). Catalysed by adenine phosphoribosyltransferase: FIS3754_31950.
  dGMP => Deoxyguanosine. dGMP + H2O <=> Deoxyguanosine + Orthophosphate (R01968, EC 3.1.3.5). Catalysed by 5'/3'-nucleotidase: FIS3754_18260, FIS3754_47240.
  dGMP <=> dGDP. ATP + dGMP <=> ADP + dGDP (R02090, EC 2.7.4.8). Catalysed by guanylate kinase: FIS3754_14980.
  Cytosine => Uracil. Cytosine + H2O <=> Uracil + Ammonia (R00974, EC 3.5.4.1). Catalysed by cytosine/creatinine deaminase: FIS3754_19220.
  Uracil => UMP. UMP + Diphosphate <=> Uracil + 5-Phospho-alpha-D-ribose 1-diphosphate (R00966, EC 2.4.2.9). Catalysed by uracil phosphoribosyltransferase: FIS3754_42220, FIS3754_46980; pyrimidine operon attenuation protein / uracil phosphoribosyltransferase: FIS3754_08870.
  UMP => Uridine. UMP + H2O <=> Uridine + Orthophosphate (R00963, EC 3.1.3.5). Catalysed by 5'/3'-nucleotidase: FIS3754_18260, FIS3754_47240.
  CMP => Cytidine. CMP + H2O <=> Cytidine + Orthophosphate (R00511, EC 3.1.3.5). Catalysed by 5'/3'-nucleotidase: FIS3754_18260, FIS3754_47240.
  CMP <=> CDP. ATP + CMP <=> ADP + CDP (R00512, EC 2.7.4.25). Catalysed by pantoate ligase / CMP/dCMP kinase: FIS3754_39500.
  dUMP => dUDP. ATP + dUMP <=> ADP + dUDP (R02098, EC 2.7.4.9). Catalysed by dTMP kinase: FIS3754_35040.
  dUMP => Deoxyuridine. dUMP + H2O <=> Deoxyuridine + Orthophosphate (R02102, EC 3.1.3.5). Catalysed by 5'/3'-nucleotidase: FIS3754_18260, FIS3754_47240.
  dCMP => Deoxycytidine. dCMP + H2O <=> Deoxycytidine + Orthophosphate (R01664, EC 3.1.3.5). Catalysed by 5'/3'-nucleotidase: FIS3754_18260, FIS3754_47240.
  dCMP <=> dCDP. ATP + dCMP <=> ADP + dCDP (R01665, EC 2.7.4.25). Catalysed by pantoate ligase / CMP/dCMP kinase: FIS3754_39500.
  dCTP => dUTP. dCTP + H2O <=> dUTP + Ammonia (R02325, EC 3.5.4.13). Catalysed by dCTP deaminase: FIS3754_05350.
  dTMP => Thymidine. dTMP + H2O <=> Thymidine + Orthophosphate (R01569, EC 3.1.3.5). Catalysed by 5'/3'-nucleotidase: FIS3754_18260, FIS3754_47240.
  dTTP => dTMP. dTTP + H2O <=> dTMP + Diphosphate (R11323, EC 3.6.1.-). Catalysed by nucleoside triphosphate pyrophosphatase: FIS3754_15570.
  Adenosine <=> Adenine. Adenosine + Orthophosphate <=> Adenine + alpha-D-Ribose 1-phosphate (R01561, EC 2.4.2.1). Catalysed by purine-nucleoside/S-methyl-5'-thioadenosine phosphorylase / adenosine deaminase: FIS3754_40730.
  Xanthosine 5'-phosphate => Xanthosine. Xanthosine 5'-phosphate + H2O <=> Xanthosine + Orthophosphate (R02719, EC 3.1.3.5). Catalysed by 5'/3'-nucleotidase: FIS3754_18260, FIS3754_47240.
  ATP => dATP. dATP + Thioredoxin disulfide + H2O <=> ATP + Thioredoxin (R02014, EC 1.17.4.2). Catalysed by ribonucleotide reductase, class II: FIS3754_10960.
  GTP => dGTP. dGTP + Thioredoxin disulfide + H2O <=> GTP + Thioredoxin (R02020, EC 1.17.4.2). Catalysed by ribonucleotide reductase, class II: FIS3754_10960.
  UTP => UMP. UTP + H2O <=> UMP + Diphosphate (R00662, EC 3.6.1.-). Catalysed by nucleoside triphosphate pyrophosphatase: FIS3754_15570.
  UTP => dUTP. dUTP + Thioredoxin disulfide + H2O <=> UTP + Thioredoxin (R02023, EC 1.17.4.2). Catalysed by ribonucleotide reductase, class II: FIS3754_10960.
  CTP => CMP. CTP + H2O <=> CMP + Diphosphate (R00515, EC 3.6.1.-). Catalysed by nucleoside triphosphate pyrophosphatase: FIS3754_15570.
  CTP => dCTP. dCTP + Thioredoxin disulfide + H2O <=> CTP + Thioredoxin (R02022, EC 1.17.4.2). Catalysed by ribonucleotide reductase, class II: FIS3754_10960.
  XTP => Xanthosine 5'-phosphate. XTP + H2O <=> Xanthosine 5'-phosphate + Diphosphate (R02720, EC 3.6.1.66). Catalysed by XTP/dITP diphosphohydrolase: FIS3754_37220.
  dIDP <=> dITP. ATP + dIDP <=> ADP + dITP (R03530, EC 2.7.4.6). Catalysed by nucleoside-diphosphate kinase: FIS3754_34280.
  dITP => 2'-Deoxyinosine 5'-phosphate. dITP + H2O <=> 2'-Deoxyinosine 5'-phosphate + Diphosphate (R03531, EC 3.6.1.66). Catalysed by XTP/dITP diphosphohydrolase: FIS3754_37220.
  2'-Deoxyinosine 5'-phosphate => Deoxyinosine. 2'-Deoxyinosine 5'-phosphate + H2O <=> Deoxyinosine + Orthophosphate (R12958, EC 3.1.3.5). Catalysed by 5'/3'-nucleotidase: FIS3754_18260, FIS3754_47240.
  IDP <=> ITP. ATP + IDP <=> ADP + ITP (R00722, EC 2.7.4.6). Catalysed by nucleoside-diphosphate kinase: FIS3754_34280.
  dAMP <=> dADP. ATP + dAMP <=> ADP + dADP (R01547, EC 2.7.4.3). Catalysed by adenylate kinase: FIS3754_05330, FIS3754_10130.
  dAMP => Deoxyadenosine. dAMP + H2O <=> Deoxyadenosine + Orthophosphate (R02088, EC 3.1.3.5). Catalysed by 5'/3'-nucleotidase: FIS3754_18260, FIS3754_47240.
  Deoxyadenosine => Deoxyinosine. Deoxyadenosine + H2O <=> Deoxyinosine + Ammonia (R02556, EC 3.5.4.4). Catalysed by adenosine deaminase: FIS3754_40400.

[Modules complete in this genome]
  Adenine ribonucleotide biosynthesis, IMP => ADP,ATP (M00049)
  Guanine ribonucleotide biosynthesis, IMP => GDP,GTP (M00050)
  Pyrimidine ribonucleotide biosynthesis, UMP => UDP/UTP,CDP/CTP (M00052)
